Citrate cycle (TCA cycle) in Acinetobacter equi
Subsystem of KBase model GCF_001307195.1, a genome-scale metabolic model of Acinetobacter equi. It holds 11 reactions and 10 genes.
The model file names no subsystems; reactions are grouped by the subsystem or pathway that their identifiers have in BiGG, VMH, KEGG or MetaCyc, so a group may be only a fragment of its pathway.

1. (S)-malate:NAD+ oxidoreductase, EC 1.1.1.299, 1.1.1.37
   NAD + L-Malate <=> NADH + Oxaloacetate + H+  (cytosol)
   Genes: AOY20_RS06050

2. acetyl-CoA:oxaloacetate C-acetyltransferase (thioester-hydrolysing), EC 2.3.3.1, 2.3.3.16, 2.3.3.3
   H2O + Acetyl-CoA + Oxaloacetate => CoA + H+ + Citrate  (cytosol)
   Genes: AOY20_RS00595

3. citrate hydro-lyase (cis-aconitate-forming), EC 4.2.1.3, 4.2.1.4
   Citrate <=> H2O + cis-Aconitate  (cytosol)
   Genes: AOY20_RS12810 or AOY20_RS12810

4. isocitrate hydro-lyase (cis-aconitate-forming), EC 4.2.1.3
   Isocitrate <=> H2O + cis-Aconitate  (cytosol)
   Genes: AOY20_RS12810 or AOY20_RS12810

5. Succinate:CoA ligase (ADP-forming), EC 6.2.1.5
   ATP + CoA + Succinate <=> ADP + Phosphate + Succinyl-CoA  (cytosol)
   Genes: AOY20_RS00550 and AOY20_RS00555

6. succinyl-CoA:enzyme N6-(dihydrolipoyl)lysine S-succinyltransferase, EC 2.3.1.61
   Succinyl-CoA + Dihydrolipoamide <=> CoA + S-Succinyldihydrolipoamide  (cytosol)
   Genes: AOY20_RS00565

7. 3-Carboxy-1-hydroxypropyl-ThPP:lipoamde, EC 1.2.4.2
   Lipoamide + 3-Carboxy-1-hydroxypropyl-ThPP <=> TPP + S-Succinyldihydrolipoamide  (cytosol)
   Genes: AOY20_RS00570

8. 2-Oxoglutarate:Thiamin diphosphate 2-oxidoreductase(decarboxylating, EC 1.2.4.2
   2-Oxoglutarate + TPP + H+ => CO2 + 3-Carboxy-1-hydroxypropyl-ThPP  (cytosol)
   Genes: AOY20_RS00570

9. (S)-malate hydro-lyase (fumarate-forming), EC 4.2.1.2
   L-Malate <=> H2O + Fumarate  (cytosol)
   Genes: AOY20_RS01730 or AOY20_RS11730

10. Isocitrate:NADP+ oxidoreductase (decarboxylating), EC 1.1.1.42
   NADP + Isocitrate <=> NADPH + H+ + Oxalosuccinate  (cytosol)
   Genes: AOY20_RS13515

11. oxalosuccinate carboxy-lyase (2-oxoglutarate-forming), EC 1.1.1.42, 4.1.1.-
   H+ + Oxalosuccinate => CO2 + 2-Oxoglutarate  (cytosol)
   Genes: AOY20_RS13515

Genes: AOY20_RS13515, AOY20_RS00570, AOY20_RS00565, AOY20_RS06050, AOY20_RS00550, AOY20_RS00555, AOY20_RS01730, AOY20_RS11730, AOY20_RS12810, AOY20_RS00595